ABC transporters - Cronobacter malonaticus CMCC45402
KEGG pathway csi02010
Organism: Cronobacter malonaticus CMCC45402 (Prokaryotes > Bacteria > Enterobacteria > Cronobacter)
Projected from a reference pathway through KEGG orthologs, so not all of it need apply to this organism.
Class: Environmental Information Processing > Membrane transport

## Interactions and regulation (reference wiring, genes placed by orthology)
* Key: -> activation, -| inhibition, => induced expression, =| repressed expression, --- binding, -+- dissociation, ..> indirect effect, -/- lost interaction, ... state change.
* Sulfate/Thiosulfate is linked to the complex of P262_01583 [cysA] + P262_01581 [cysW] + P262_01579 [cysU] + P262_01578 [cysP] (relation type not given)
* Orthophosphate is linked to the complex of P262_05792 [pstB] + P262_05790 [pstA] + P262_05789 [pstC] + P262_05788 [pstS] (relation type not given)
* Nitrate/Nitrite/Cyanate is linked to the complex of P262_02489 [nrtC] + P262_02487 [nrtB] + P262_02486 [nrtA] (relation type not given)
* L-Lysine/L-Arginine/L-Ornithine is linked to the complex of P262_01782 [argT] + P262_01787 [hisQ] + P262_01788 [hisM] + P262_01789 [hisP] (relation type not given)
* L-Glutamine is linked to the complex of P262_03822 [glnQ] + P262_03821 [glnP] + P262_03820 [glnH] (relation type not given)
* L-Histidine is linked to the complex of P262_01789 [hisP] + P262_01787 [hisQ] + P262_01788 [hisM] + P262_01785 [hisJ] (relation type not given)
* Capsular polysaccharide is linked to the complex of P262_04928 [kpsM] + P262_04927 [kpsT] + P262_04917 [kpsE] (relation type not given)
* Taurine is linked to the complex of P262_04364 [tauB] + P262_04362 [tauC] + P262_04365 [tauA] (relation type not given)
* Alkanesulfonate is linked to the complex of P262_03651 [ssuB]/P262_02976 [ssuB] + P262_03650 [ssuC]/P262_02977 [ssuC] + P262_03646 [ssuA]/P262_02974 [ssuA] (relation type not given)
* L-Arginine is linked to the complex of P262_03741 [artP] + P262_03744 [artQ] + P262_03745 [artM] + P262_03742 [artI] + P262_03747 [artJ] (relation type not given)
* L-Glutamate/L-Aspartate is linked to the complex of P262_04020 [gltL] + P262_04018 [gltJ] + P262_04019 [gltK] + P262_04017 [gltI] (relation type not given)
* Spermidine/Putrescine is linked to the complex of P262_03421 [potA] + P262_03422 [potB] + P262_03423 [potC] + P262_03425 [potD] (relation type not given)
* Thiamine is linked to the complex of P262_04823 [thiQ] + P262_04821 [thiP] + P262_04820 [thiB] (relation type not given)
* Molybdate is linked to the complex of P262_03904 [modF] + P262_03896 [modC] + P262_03898 [modB] + P262_03899 [modA]/P262_p1057 [modA] (relation type not given)
* L-Cystine is linked to the complex of P262_02216 [tcyC] + P262_02214 [tcyB] + P262_02209 [tcyA] (relation type not given)
* L-Amino acid is linked to the complex of P262_05373 [aapP] + P262_05372 [aapM] + P262_05371 [aapQ] + P262_05370 [aapJ] (relation type not given)
* Lipoprotein is linked to the complex of P262_03430 [lolD] + P262_03429 [lolC_E_F]/P262_03431 [lolC_E_F] (relation type not given)
* Putrescine is linked to the complex of P262_03750 [potI] + P262_03753 [potG] + P262_03755 [potF] + P262_03752 [potH] (relation type not given)
* Lipopolysaccharide is linked to the complex of P262_05290 [lptB] + P262_05073 [lptG] + P262_05075 [lptF] (relation type not given)
* Heme is linked to the complex of P262_01719 [ccmA] + P262_01721 [ccmB] + P262_01722 [ccmC] (relation type not given)
* Maltose/Maltodextrin is linked to the complex of P262_00577 [malK] group (P262_00577 [malK], P262_05020 [malK], P262_04059 [malK], P262_02628 [msmX]) + P262_00571 [malG] + P262_00573 [malF] + P262_00575 [malE] (relation type not given)
* Betaine/Choline/L-Proline is linked to the complex of P262_01247 [proV] + P262_01245 [proW] + P262_01244 [proX] (relation type not given)
* Betaine/Choline/L-Proline is linked to the complex of P262_01975 [opuA]/P262_02813 [opuA] + P262_01973 [opuBD] group (P262_01973 [opuBD], P262_01976 [opuBD], P262_02814 [opuBD], P262_02817 [opuBD]) + P262_01972 [opuC]/P262_02816 [opuC] (relation type not given)
* Galactose oligosaccharide/Cyclomaltodextrin/Maltodextrin is linked to the complex of P262_00577 [malK] group + P262_05016 [ganQ] + P262_05018 [ganP] + P262_05019 [cycB] (relation type not given)
* L-Valine/L-Leucine/L-Isoleucine is linked to the complex of P262_00337 [livF] + P262_00336 [livG] + P262_00335 [livM] + P262_00334 [livH] + P262_00330 [livK] (relation type not given)
* Melibiose/Raffinose/Isomaltotriose is linked to P262_02628 [msmX] (relation type not given)
* Mannitol/D-Sorbitol is linked to P262_00577 [malK] group (relation type not given)
* D-Methionine is linked to the complex of P262_04408 [metN]/P262_04626 [metN]/P262_04199 [metN] + P262_04407 [metI]/P262_04628 [metI]/P262_04200 [metI] + P262_04405 [metQ]/P262_04630 [metQ]/P262_04198 [metQ] (relation type not given)
* Urea is linked to the complex of P262_02866 [urtE]/P262_03880 [urtE] + P262_02865 [urtD] + P262_02864 [urtC] + P262_02863 [urtB] + P262_02860 [urtA] (relation type not given)
* Sucrose/Maltose/alpha,alpha-Trehalose is linked to P262_02628 [msmX] (relation type not given)
* Pectate/D-Galacturonate is linked to the complex of P262_01075 [togA] + P262_01076 [togN] + P262_01077 [togM] + P262_01074 [togB] (relation type not given)
* Oligopeptide is linked to the complex of P262_02535 [oppF] + P262_02534 [oppD] + P262_02533 [oppC] + P262_02532 [oppB] + P262_02640 [oppA]/P262_02530 [oppA]/P262_03611 [oppA] (relation type not given)
* Dipeptide/Heme/5-Aminolevulinate is linked to the complex of P262_00249 [dppF] + P262_00248 [dppD] + P262_00247 [dppC] + P262_00245 [dppB] + P262_00243 [dppA]/P262_04455 [dppA]/P262_03010 [dppA] (relation type not given)
* alpha,alpha-Trehalose/Maltose is linked to the complex of P262_00577 [malK]/P262_05020 [malK]/P262_04059 [malK] + P262_04061 [thuG] + P262_04062 [thuF] + P262_04063 [thuE] (relation type not given)
* Glutathione is linked to the complex of P262_03791 [gsiA] + P262_03787 [gsiD] + P262_03788 [gsiC] + P262_03790 [gsiB] (relation type not given)
* Cellobiose is linked to P262_02628 [msmX] (relation type not given)
* alpha-1,5-L-Arabinobiose/alpha-1,5-L-Arabinotriose/alpha-1,5-L-Arabinotetraose is linked to P262_02628 [msmX] (relation type not given)
* Chitobiose is linked to P262_02628 [msmX] (relation type not given)
* Fe(III)dicitrate is linked to the complex of P262_05120 [fecB] + P262_05121 [fecC] + P262_05123 [fecE] + P262_05122 [fecD] (relation type not given)
* Phospholipid is linked to the complex of P262_05283 [mlaF] + P262_05281 [mlaE] + P262_05278 [mlaC] + P262_05279 [mlaD] + P262_05277 [mlaB] (relation type not given)
* Vitamin B12 is linked to the complex of P262_03277 [btuD] + P262_03280 [btuC] + P262_04687 [btuF] (relation type not given)
* Coelichelin/Fe-enterobactin is linked to the complex of P262_01539 [fepB] + P262_01536 [fepD] + P262_01534 [fepC] + P262_01535 [fepG] (relation type not given)
* Fe(III)hydroxamate is linked to the complex of P262_04700 [fhuD] + P262_04698 [fhuB] + P262_04701 [fhuC] (relation type not given)
* D-Glucose/D-Mannose is linked to P262_02628 [msmX] (relation type not given)
* Zinc cation is linked to the complex of P262_02314 [znuC] + P262_02313 [znuB] + P262_02315 [znuA] (relation type not given)
* L-Arabinose is linked to the complex of P262_02248 [araG] + P262_02249 [araH] + P262_02246 [araF] (relation type not given)
* Methyl beta-D-galactoside is linked to the complex of P262_01945 [mglA] + P262_01946 [mglC] + P262_01943 [mglB] (relation type not given)
* D-Xylose is linked to the complex of P262_05570 [xylG] + P262_05572 [xylH] + P262_05569 [xylF] (relation type not given)
* AI-2/D-Ribose/D-Xylose is linked to the complex of P262_05753 [rbsA] + P262_05752 [rbsC] + P262_05751 [rbsB] (relation type not given)
* D-Galactofuranose is linked to the complex of P262_00782 [ytfQ] + P262_00783 [ytfR] + P262_00787 [ytfT]/P262_00785 [ytfT] (relation type not given)
* sn-Glycerol 3-phosphate is linked to the complex of P262_00342 [ugpC] + P262_00341 [ugpE] + P262_00340 [ugpA] + P262_00338 [ugpB] (relation type not given)

## Genes
* P262_01578: thiosulfate transporter subunit [K02048]
* P262_05621: sulfate transporter subunit [K23163]
* P262_01579: sulfate/thiosulfate transporter subunit [K02046]
* P262_01581: sulfate/thiosulfate transporter permease subunit [K02047]
* P262_01583: sulfate/thiosulfate transporter subunit [K02045; EC 7.3.2.3]
* P262_02486: nitrate transport protein NrtA [K15576]
* P262_02487: nitrate transport permease NrtB [K15577]
* P262_02489: hypothetical protein [K15578; EC 7.3.2.4]
* P262_04365: hypothetical protein [K15551]
* P262_04362: taurine transporter subunit [K15552]
* P262_04364: taurine import ATP-binding protein TauB [K10831; EC 7.6.2.7]
* P262_03646: hypothetical protein [K15553]
* P262_02974: ABC transporter periplasmic binding protein [K15553]
* P262_03650: ssuC protein [K15554]
* P262_02977: hypothetical protein [K15554]
* P262_03651: ssuB protein [K15555; EC 7.6.2.14]
* P262_02976: hypothetical protein [K15555; EC 7.6.2.14]
* P262_03899: molybdate transporter periplasmic protein [K02020]
* P262_p1057: hypothetical protein [K02020]
* P262_03898: molybdate ABC transporter permease [K02018]
* P262_03896: molybdate transporter ATP-binding protein [K02017; EC 7.3.2.5]
* P262_03904: putative molybdenum transport ATP-binding protein ModF [K05776]
* P262_04820: thiamine transporter substrate binding subunit [K02064]
* P262_04821: thiamine transporter membrane protein [K02063]
* P262_04823: thiamine transporter ATP-binding subunit [K02062; EC 7.6.2.15]
* P262_03425: spermidine/putrescine ABC transporter periplasmic substrate-binding protein [K11069]
* P262_03423: spermidine/putrescine ABC transporter membrane protein [K11070]
* P262_03422: spermidine/putrescine ABC transporter membrane protein [K11071]
* P262_03421: putrescine/spermidine ABC transporter ATPase protein PotA [K11072; EC 7.6.2.11]
* P262_03755: putrescine transporter subunit PotF [K11073]
* P262_03750: putrescine transporter subunit: membrane component of ABC superfamily [K11074]
* P262_03752: putrescine transporter subunit: membrane component of ABC superfamily [K11075]
* P262_03753: putrescine transport ATP-binding protein PotG [K11076; EC 7.6.2.16]
* P262_01244: glycine betaine transporter periplasmic subunit [K02002]
* P262_01245: glycine betaine transporter membrane protein [K02001]
* P262_01247: hypothetical protein [K02000; EC 7.6.2.9]
* P262_01972: hypothetical protein [K05845]
* P262_02816: osmoprotectant transport system substrate-binding protein [K05845]
* P262_01973: yehY protein [K05846]
* P262_01976: hypothetical protein [K05846]
* P262_02814: hypothetical protein [K05846]
* P262_02817: binding-protein-dependent transport system inner membrane protein [K05846]
* P262_01975: hypothetical protein [K05847; EC 7.6.2.9]
* P262_02813: hypothetical protein [K05847; EC 7.6.2.9]
* P262_00575: maltose ABC transporter periplasmic protein [K10108]
* P262_00573: maltose transporter membrane protein [K10109]
* P262_00571: maltose transporter permease [K10110]
* P262_00577: ABC-type maltose/maltodextrin transporter ATP-binding protein [K10111; EC 7.5.2.-]
* P262_05020: hypothetical protein [K10111; EC 7.5.2.-]
* P262_04059: hypothetical protein [K10111; EC 7.5.2.-]
* P262_02628: hypothetical protein [K10112; EC 7.5.2.-]
* P262_05019: hypothetical protein [K15770]
* P262_05018: hypothetical protein [K15771]
* P262_05016: hypothetical protein [K15772]
* P262_01074: ABC transporter periplasmic binding protein [K10192]
* P262_01077: yesP protein [K10193]
* P262_01076: yesQ protein [K10194]
* P262_01075: maltodextrin import ATP-binding protein MsmX [K10195]
* P262_04063: extracellular solute-binding protein [K10236]
* P262_04062: hypothetical protein [K10237]
* P262_04061: sugar ABC transporter permease [K10238]
* P262_05278: hypothetical protein [K07323]
* P262_05279: hypothetical protein [K02067]
* P262_05281: toluene transporter subunit: membrane component of ABC superfamily [K02066]
* P262_05277: hypothetical protein [K07122]
* P262_05283: putative ABC transporter ATP-binding protein YrbF [K02065]
* P262_05751: D-ribose transporter subunit RbsB [K10439]
* P262_05752: ribose ABC transporter permease protein [K10440]
* P262_05753: D-ribose transporter ATP binding protein RbsA [K10441; EC 7.5.2.7]
* P262_05755: D-ribose pyranase [K06726; EC 5.4.99.62]
* P262_02246: hypothetical protein [K10537]
* P262_02249: L-arabinose transporter permease protein [K10538]
* P262_02248: L-arabinose transporter ATP-binding protein [K10539; EC 7.5.2.12]
* P262_00782: hypothetical protein [K23508]
* P262_00787: inner membrane ABC transporter permease YjfF [K23509]
* P262_00785: ytfT protein [K23509]
* P262_00783: hypothetical protein [K10820; EC 7.5.2.9]
* P262_01943: hypothetical protein [K10540]
* P262_01946: beta-methylgalactoside transporter inner membrane component [K10541]
* P262_01945: galactose/methyl galaxtoside transporter ATP-binding protein [K10542; EC 7.5.2.11]
* P262_05569: D-xylose transporter subunit XylF [K10543]
* P262_05572: hypothetical protein [K10544]
* P262_05570: xylose transporter ATP-binding subunit [K10545; EC 7.5.2.10]
* P262_00338: glycerol-3-phosphate transporter periplasmic binding protein [K05813]
* P262_00340: ABC-type glycerol-3-phosphate transporter permease [K05814]
* P262_00341: ABC-type glycerol-3-phosphate transporter membrane protein [K05815]
* P262_00342: ABC-type glycerol-3-phosphate transporter ATP-binding subunit [K05816; EC 7.6.2.10]
* P262_05788: phosphate ABC transporter periplasmic substrate-binding protein PstS [K02040]
* P262_05789: phosphate transporter permease subunit PstC [K02037]
* P262_05790: phosphate transporter permease subunit PtsA [K02038]
* P262_05792: phosphate transporter ATP-binding protein [K02036; EC 7.3.2.1]
* P262_01782: hypothetical protein [K10013]
* P262_01788: histidine/lysine/arginine/ornithine ABC transporter permease HisM [K10015]
* P262_01787: histidine/lysine/arginine/ornithine ABC transporter permease HisQ [K10016]
* P262_01789: histidine/lysine/arginine/ornithine transporter subunit [K10017; EC 7.4.2.1]
* P262_01785: histidine ABC transporter substrate-binding protein HisJ [K10014]
* P262_03820: glutamine ABC transporter periplasmic protein GlnH [K10036]
* P262_03821: glutamine ABC transporter permease protein [K10037]
* P262_03822: glutamine ABC transporter ATP-binding protein [K10038; EC 7.4.2.1]
* P262_03747: arginine ABC transporter periplasmic substrate-binding protein ArtJ [K09996]
* P262_03742: hypothetical protein [K09997]
* P262_03745: arginine transporter permease subunit ArtM [K09998]
* P262_03744: arginine transporter permease subunit ArtQ [K09999]
* P262_03741: arginine transporter ATP-binding subunit [K10000; EC 7.4.2.1]
* P262_04017: glutamate and aspartate transporter subunit [K10001]
* P262_04019: hypothetical protein [K10002]
* P262_04018: hypothetical protein [K10003]
* P262_04020: glutamate/aspartate transport ATP-binding protein GltL [K10004; EC 7.4.2.1]
* P262_05370: hypothetical protein [K09969]
* P262_05371: hypothetical protein [K09970]
* P262_05372: Inner membrane amino-acid ABC transporter permease yhdY [K09971]
* P262_05373: hypothetical protein [K09972; EC 7.4.2.1]
* P262_02209: cystine transporter subunit [K02424]
* P262_02214: yecS protein [K10009]
* P262_02216: putative amino-acid ABC transporter ATP-binding protein YecC [K10010; EC 7.4.2.1]
* P262_00330: hypothetical protein [K01999]
* P262_00334: branched-chain amino acid transporter permease subunit LivH [K01997]
* P262_00335: leucine/isoleucine/valine transporter permease subunit [K01998]
* P262_00336: leucine/isoleucine/valine transporter ATP-binding subunit [K01995]
* P262_00337: leucine/isoleucine/valine transporter ATP-binding subunit [K01996]
* P262_04405: hypothetical protein [K02073]
* P262_04630: DL-methionine transporter substrate-binding subunit [K02073]
* P262_04198: D-methionine-binding lipoprotein MetQ [K02073]
* P262_04407: hypothetical protein [K02072]
* P262_04628: DL-methionine transporter permease subunit [K02072]
* P262_04200: metI protein [K02072]
* P262_04408: hypothetical protein [K02071]
* P262_04626: DL-methionine transporter ATP-binding subunit [K02071]
* P262_04199: hypothetical protein [K02071]
* P262_02860: urea ABC transporter urea-binding protein [K11959]
* P262_02863: urea ABC transporter permease UrtB [K11960]
* P262_02864: urea ABC transporter, permease protein UrtC [K11961]
* P262_02865: hypothetical protein [K11962]
* P262_02866: hypothetical protein [K11963]
* P262_03880: hypothetical protein [K11963]
* P262_02640: hypothetical protein [K15580]
* P262_02530: hypothetical protein [K15580]
* P262_03611: hypothetical protein [K15580]
* P262_02532: oligopeptide transporter permease [K15581]
* P262_02533: hypothetical protein [K15582]
* P262_02534: oligopeptide transporter ATP-binding component [K15583]
* P262_02535: hypothetical protein [K10823]
* P262_00243: hypothetical protein [K12368]
* P262_04455: extracellular solute-binding protein [K12368]
* P262_03010: extracellular solute-binding protein [K12368]
* P262_00245: dipeptide transporter permease DppB [K12369]
* P262_00247: ABC-type dipeptide transporter DppC [K12370]
* P262_00248: dppD protein [K12371]
* P262_00249: putative dipeptide transport ATP-binding protein [K12372]
* P262_02609: sapA protein [K19226]
* P262_02607: hypothetical protein [K19227]
* P262_02606: antimicrobial peptide ABC transporter permease SapC [K19228]
* P262_02604: hypothetical protein [K19229]
* P262_02603: antimicrobial peptide ABC system ATP-binding protein SapF [K19230]
* P262_03790: glutathione ABC transporter substrate-binding protein GsiB [K13889]
* P262_03788: glutathione ABC transporter permease GsiC [K13890]
* P262_03787: glutathione ABC transporter permease GsiD [K13891]
* P262_03791: glutathione import ATP-binding protein GsiA [K13892]
* P262_01908: yejA protein [K13893]
* P262_01906: hypothetical protein [K13894]
* P262_01905: inner membrane ABC transporter permease protein YejE [K13895]
* P262_01904: microcin C ABC transporter ATP-binding protein YejF [K13896]
* P262_05120: periplasmic binding protein [K23181]
* P262_05122: ABC-type Fe3+-siderophore transport system, permease component [K23182]
* P262_05121: fe(3+) dicitrate transport system permease protein FecC [K23183]
* P262_05123: iron(III) dicitrate ABC transporter, ATP-binding protein FecE [K23184; EC 7.2.2.18]
* P262_01539: iron-enterobactin transporter periplasmic binding protein [K23185]
* P262_01536: fepD protein [K23186]
* P262_01535: iron-enterobactin transporter permease [K23187]
* P262_01534: hypothetical protein [K23188; EC 7.2.2.17, 7.2.2.-]
* P262_04700: iron-hydroxamate transporter substrate-binding subunit [K23227]
* P262_04698: iron-hydroxamate transporter permease subunit [K23228]
* P262_04701: iron-hydroxamate transporter ATP-binding subunit [K10829; EC 7.2.2.16]
* P262_04687: vitamin B12-transporter protein BtuF [K06858]
* P262_03280: vitamin B12 import system permease BtuC [K06073]
* P262_03277: vitamin B12-transporter ATPase [K06074; EC 7.6.2.8]
* P262_02315: high-affinity zinc transporter periplasmic component [K09815]
* P262_02313: znuB protein [K09816]
* P262_02314: high-affinity zinc transporter ATPase [K09817; EC 7.2.2.20]
* P262_04917: hypothetical protein [K10107]
* P262_04928: kpsM protein [K09688]
* P262_04927: hypothetical protein [K09689; EC 7.6.2.12]
* P262_03429: outer membrane-specific lipoprotein transporter subunit LolE [K09808]
* P262_03431: outer membrane-specific lipoprotein transporter subunit LolC [K09808]
* P262_03430: hypothetical protein [K09810; EC 7.6.2.-]
* P262_01723: heme exporter protein D [K02196]
* P262_01722: hypothetical protein [K02195]
* P262_01721: hypothetical protein [K02194]
* P262_01719: ccmA protein [K02193; EC 7.6.2.5]
* P262_05075: lptF protein [K07091]
* P262_05073: hypothetical protein [K11720]
* P262_05290: putative ABC transporter ATP-binding protein YhbG [K06861; EC 7.5.2.5]
* P262_00322: cell division protein FtsX [K09811]
* P262_00321: cell division protein FtsE [K09812]
* P262_03679: lipid transporter ATP-binding/permease protein [K11085; EC 7.5.2.6]
* P262_04233: multidrug resistance-like ATP-binding protein MdlA [K18889]
* P262_04231: putative multidrug transporter membrane/ATP-binding component [K18890]
* P262_01338: hypothetical protein [K12541]
* P262_03716: cysteine/glutathione ABC transporter membrane/ATP-binding component [K16012]
* P262_03714: transport ATP-binding protein CydD [K16013]
* P262_03725: macrolide transporter ATP-binding/permease protein [K05685; EC 7.6.2.-]
* P262_01888: multidrug transporter membrane component/ATP-binding component [K06159]
